A KEGG organism pathway
Organism: Bacillus mycoides KBAB4 (Prokaryotes > Bacteria > Bacilli > Bacillus)
Projected from a reference pathway through KEGG orthologs, so not all of it need apply to this organism.

Reaction sequence 1
1. Phosphatidate => CDP-diacylglycerol. CTP + Phosphatidate <=> Diphosphate + CDP-diacylglycerol (R01799, EC 2.7.7.41). Catalysed by phosphatidate cytidylyltransferase: BcerKBAB4_3645.
2. CDP-diacylglycerol => Phosphatidylserine. CDP-diacylglycerol + L-Serine <=> CMP + Phosphatidylserine (R01800, EC 2.7.8.8). Catalysed by CDP-diacylglycerol---serine O-phosphatidyltransferase: BcerKBAB4_0854, BcerKBAB4_2431, BcerKBAB4_1338.
3. Phosphatidylserine => Phosphatidylethanolamine. Phosphatidylserine <=> Phosphatidylethanolamine + CO2 (R02055, EC 4.1.1.65). Catalysed by phosphatidylserine decarboxylase: BcerKBAB4_4189.

Further reactions
* 1,2-Diacyl-sn-glycerol => Phosphatidate. ATP + 1,2-Diacyl-sn-glycerol <=> ADP + Phosphatidate (R02240, EC 2.7.1.107). Catalysed by diacylglycerol kinase (ATP): BcerKBAB4_0303.
* Phosphatidylcholine => Choline phosphate + 1,2-Diacyl-sn-glycerol. Phosphatidylcholine + H2O <=> 1,2-Diacyl-sn-glycerol + Choline phosphate (R01312, EC 3.1.4.3). Catalysed by phospholipase C: BcerKBAB4_0591.
* sn-Glycero-3-phosphocholine => sn-Glycerol 3-phosphate + Choline. sn-Glycero-3-phosphocholine + H2O <=> Choline + sn-Glycerol 3-phosphate (R01030, EC 3.1.4.46). Catalysed by glycerophosphoryl diester phosphodiesterase: BcerKBAB4_0505, BcerKBAB4_4010, BcerKBAB4_5167, BcerKBAB4_2472.
* sn-Glycerol 3-phosphate <=> Glycerone phosphate. sn-Glycerol 3-phosphate + NAD+ <=> Glycerone phosphate + NADH + H+ (R00842, EC 1.1.1.94). Catalysed by glycerol-3-phosphate dehydrogenase (NAD(P)+): BcerKBAB4_1429.
* 1-Acyl-sn-glycerol 3-phosphate => Phosphatidate. Phosphatidate + CoA <=> 1-Acyl-sn-glycerol 3-phosphate + Acyl-CoA (R02241, EC 2.3.1.51). Catalysed by 1-acyl-sn-glycerol-3-phosphate acyltransferase: BcerKBAB4_2065, BcerKBAB4_0192.
* sn-Glycerol 1-phosphate => Heptaprenylglyceryl phosphate. sn-Glycerol 1-phosphate + all-trans-Heptaprenyl diphosphate <=> Heptaprenylglyceryl phosphate + Diphosphate (R12699, EC 2.5.1.-). Catalysed by heptaprenylglyceryl phosphate synthase: BcerKBAB4_0285.
* Heptaprenylglycerol => Diacetylheptaprenylglycerol. Heptaprenylglycerol + 2 Acetyl-CoA <=> Diacetylheptaprenylglycerol + 2 CoA (R12701, EC 2.3.1.-). Catalysed by heptaprenylglycerol acetyltransferase: BcerKBAB4_4953.
* sn-Glycerol 3-phosphate <=> Glycerone phosphate. sn-Glycerol 3-phosphate + NADP+ <=> Glycerone phosphate + NADPH + H+ (R00844, EC 1.1.1.94). Catalysed by glycerol-3-phosphate dehydrogenase (NAD(P)+): BcerKBAB4_1429.
* sn-Glycerol 3-phosphate <=> Glycerone phosphate. sn-Glycerol 3-phosphate + FAD <=> Glycerone phosphate + FADH2 (R00848, EC 1.1.5.3). Catalysed by glycerol-3-phosphate dehydrogenase: BcerKBAB4_0949.
* sn-Glycerol 3-phosphate => 1-Acyl-sn-glycerol 3-phosphate. Acyl phosphate + sn-Glycerol 3-phosphate <=> 1-Acyl-sn-glycerol 3-phosphate + Orthophosphate (R12241, EC 2.3.1.275). Catalysed by acyl phosphate:glycerol-3-phosphate acyltransferase: BcerKBAB4_3291.
* Phosphatidylethanolamine => Ethanolamine phosphate + 1,2-Diacyl-sn-glycerol. Phosphatidylethanolamine + H2O <=> 1,2-Diacyl-sn-glycerol + Ethanolamine phosphate (R02052, EC 3.1.4.3). Catalysed by phospholipase C: BcerKBAB4_0591.
* sn-Glycero-3-phosphoethanolamine => Ethanolamine + sn-Glycerol 3-phosphate. sn-Glycero-3-phosphoethanolamine + H2O <=> Ethanolamine + sn-Glycerol 3-phosphate (R01470, EC 3.1.4.46). Catalysed by glycerophosphoryl diester phosphodiesterase: BcerKBAB4_0505, BcerKBAB4_4010, BcerKBAB4_5167, BcerKBAB4_2472.
* CDP-diacylglycerol => Phosphatidylglycerophosphate. CDP-diacylglycerol + sn-Glycerol 3-phosphate <=> CMP + Phosphatidylglycerophosphate (R01801, EC 2.7.8.5). Catalysed by CDP-diacylglycerol---glycerol-3-phosphate 3-phosphatidyltransferase: BcerKBAB4_3552.
* Phosphatidylglycerol => 1,2-Diacyl-sn-glycerol + 1,2-Diacyl-sn-glycerol. Phosphatidylglycerol + H2O <=> 1,2-Diacyl-sn-glycerol + sn-Glycerol 3-phosphate (R02027, EC 3.1.4.3). Catalysed by phospholipase C: BcerKBAB4_0591.
* Phosphatidylglycerol => Cardiolipin. 2 Phosphatidylglycerol <=> Cardiolipin + Glycerol (R07390, EC 2.7.8.-). Catalysed by cardiolipin synthase A/B: BcerKBAB4_1100, BcerKBAB4_0539, BcerKBAB4_1905, BcerKBAB4_5144, BcerKBAB4_1662, BcerKBAB4_0889.

Other genes on the map
* BcerKBAB4_4586: lysophospholipase L2 [K01048; EC 3.1.1.5]

This pathway is Glycerophospholipid metabolism - Bacillus mycoides KBAB4.
KEGG pathway bwe00564
Class: Metabolism > Lipid metabolism

Modules complete in this genome
* Phosphatidylethanolamine (PE) biosynthesis, PA => PS => PE (M00093)
